Galactose metabolism in Corynebacterium pseudodiphtheriticum DSM 44287
Subsystem of AGORA2 Corynebacterium pseudodiphtheriticum DSM 44287, a genome-scale metabolic model of Corynebacterium pseudodiphtheriticum DSM 44287, version 2.01. It holds 4 reactions and 6 genes.

reaction | equation | compartment | EC | gene rule | PMID
GALK: Galactokinase | ATP + D-Galactose -> ADP + D-galactopyranose 1-phosphate + proton | cytosol | 2.7.1.6 | O146_RS0109835 or O146_RS0110255 | -
GALT: Galactose-1-Phosphate Uridylyltransferase | D-galactopyranose 1-phosphate + proton + UTP <-> Diphosphate + UDP-D-galactose(2-) | cytosol | 2.7.7.10, 2.7.7.64 | O146_RS11895 | -
UDPG4E: UDPglucose 4-Epimerase | UDPglucose <-> UDP-D-galactose(2-) | cytosol | 5.1.3.2 | O146_RS0105510 or O146_RS0109730 | -
GALU: UTP-Glucose-1-Phosphate Uridylyltransferase | D-Glucose 1-phosphate + proton + UTP <-> Diphosphate + UDPglucose | cytosol | 2.7.7.9 | O146_RS0103335 | -

Genes: O146_RS0109835, O146_RS0110255, O146_RS11895, O146_RS0103335, O146_RS0105510, O146_RS0109730